Inorganic Ion Transport and Metabolism in an organism or community that the file does not name
Subsystem of JX_bin_7_pep (JianfengLiu1/Biohydrogen_GEMs_iMeta), a genome-scale metabolic model of an organism or community that the file does not name. It holds 12 reactions and 7 genes.
The model file names no subsystems; reactions are grouped by the subsystem or pathway that their identifiers have in BiGG, VMH, KEGG or MetaCyc, so a group may be only a fragment of its pathway.

reaction | equation | compartment | EC | gene rule | PMID
Calcium / sodium antiporter (1:1) | Calcium [cytosol] + Sodium [periplasm] <-> Calcium [periplasm] + Sodium [cytosol] | several | - | - | -
Dicitrate Fe(III) binding (spontaneous) | 2 Citrate + Iron (Fe3+) -> Fe(III)dicitrate | extracellular space | - | none (spontaneous) | -
Ferroxidase | 4 Fe2+ + 4 H+ + O2 -> 4 Iron (Fe3+) + 2 H2O | periplasm | 1.16.3.1 | JX_bin_7_GM000250 | -
Iron (III) transport via ABC system (periplasm to cytoplasm) | ATP [cytosol] + Iron (Fe3+) [periplasm] + H2O [cytosol] -> ADP [cytosol] + Iron (Fe3+) [cytosol] + H+ [cytosol] + Phosphate [cytosol] | several | 3.6.3.30 | JX_bin_7_GM000673 | -
Hydrogen sulfide oxidation | Hydrogen sulfide + 2 O2 -> 2 H+ + Sulfate | cytosol | - | none (spontaneous) | -
Potassium transport out via proton antiport (periplasm) | H+ [periplasm] + Potassium [cytosol] -> H+ [cytosol] + Potassium [periplasm] | several | - | JX_bin_7_GM000785 | -
Magnesium (Mg+2) ABC transporter (ubtake, periplasm) | ATP [cytosol] + H2O [cytosol] + Magnesium [periplasm] -> ADP [cytosol] + H+ [cytosol] + Magnesium [cytosol] + Phosphate [cytosol] | several | 3.6.3.2 | JX_bin_7_GM001306 | -
Manganese Mn2 transport via ABC system periplasm | ATP [cytosol] + H2O [cytosol] + Manganese [periplasm] -> ADP [cytosol] + H+ [cytosol] + Manganese [cytosol] + Phosphate [cytosol] | several | 3.6.3.35 | JX_bin_7_GM001630 and JX_bin_7_GM001631 | -
Ammonia reversible transport (periplasm) | Ammonium [periplasm] <-> Ammonium [cytosol] | several | - | none (spontaneous) | -
O2 transport via diffusion (periplasm) | O2 [periplasm] <-> O2 [cytosol] | several | - | none (spontaneous) | -
Phosphate reversible transport via symport (periplasm) | H+ [periplasm] + Phosphate [periplasm] -> H+ [cytosol] + Phosphate [cytosol] | several | - | JX_bin_7_GM001032 | -
Staphyloferrin A synthase | 2 ATP + 2 Citrate + 3 H+ + Ornithine -> 2 AMP + 2 Diphosphate + Staphyloferrin A | cytosol | - | - | -